Cysteine and methionine metabolism in Lactobacillus helveticus
Subsystem of 1587.750 (emmamglass/ProbioticsAndWomensHealth), a genome-scale metabolic model of Lactobacillus helveticus. It holds 22 reactions and 28 genes.
The model file names no subsystems; reactions are grouped by the subsystem or pathway that their identifiers have in BiGG, VMH, KEGG or MetaCyc, so a group may be only a fragment of its pathway.
Identifiers like lhr:R0052_11210 are KEGG genes, often of other species, which seem to stand in for this genome's matching genes.

1. Serine Acetyltransferase, EC 2.3.1.30
   Acetyl-CoA + L-Serine ⇌ CoA + O-Acetyl-L-serine  (cytosol)
   Genes: lhr:R0052_11210 or bprl:CL2_25480 or mem:Memar_0453

2. Cysteine Synthase, EC 2.5.1.47, 2.5.1.65
   H2S + O-Acetyl-L-serine → Acetate + L-Cysteine  (cytosol)
   Genes: lhe:lhv_1327 or lhr:R0052_11200 or lhl:LBHH_0831

3. L-Cysteine Hydrogen-Sulfide-Lyase (Deaminating; Pyruvate-Forming), EC 4.1.99.1, 4.4.1.1, 4.4.1.28
   H2O + L-Cysteine → NH3 + Pyruvate + H+ + H2S  (cytosol)
   Genes: fpe:Ferpe_0257 or lhr:R0052_11205 or lhr:R0052_05865 or lhr:R0052_08005

4. 3-Mercaptopyruvate:cyanide sulfurtransferase, EC 2.8.1.2
   Sulfite + Mercaptopyruvate ⇌ Pyruvate + H2S2O3  (cytosol)
   Genes: frc:KX01_414

5. L-Cystine L-Cysteine-Lyase (Deaminating), EC 4.4.1.1, 4.4.1.8
   L-Cystine + H2O ⇌ Thiocysteine + NH3 + Pyruvate  (cytosol)
   Genes: fpe:Ferpe_0257 or lhr:R0052_11205 or lhr:R0052_05865 or lhr:R0052_08005

6. O-Acetyl-L-Homoserine Succinate-Lyase (Adding Cysteine), EC 2.5.1.48
   L-Cysteine + O-Acetyl-L-homoserine → Acetate + H+ + Cystathionine  (cytosol)
   Genes: vim:GWK91_09485

7. O-Succinylhomoserine (Thiol)-Lyase, EC 2.5.1.48, 4.2.99.9
   L-Cysteine + O-Succinyl-L-homoserine → Succinate + H+ + (2R)-2-azaniumyl-4-{[(2R)-2-azaniumyl-2-carboxylatoethyl]sulfanyl}butanoate  (cytosol)
   Genes: vim:GWK91_09485

8. Beta-cystathionase, EC 4.4.1.8
   (2R)-2-azaniumyl-4-{[(2R)-2-azaniumyl-2-carboxylatoethyl]sulfanyl}butanoate + H2O → Homocysteine + NH3 + Pyruvate  (cytosol)
   Genes: fpe:Ferpe_0257 or lhr:R0052_11205 or lhr:R0052_05865 or lhr:R0052_08005

9. 5-Methyltetrahydrofolate:L-homocysteine S-methyltransferase, EC 2.1.1.13
   Homocysteine + 5-Methyltetrahydrofolate ⇌ L-Methionine + Tetrahydrofolate  (cytosol)
   Genes: daa:AKL17_2636

10. 2-keto-4-methylthiobutyrate transamination, EC 2.6.1.5, 2.6.1.57
   4-methylthio 2-oxobutyrate + L-Glutamate ⇌ 2-Oxoglutarate + L-Methionine  (cytosol)
   Genes: mdv:C5Q96_00430

11. Methionine Adenosyltransferase, EC 2.5.1.6
   H2O + ATP + L-Methionine → Phosphate + PPi + S-Adenosyl-L-methionine + H+  (cytosol)
   Genes: lhr:R0052_02695

12. DNA (cytosine-5-)-methyltransferase, EC 2.1.1.37
   DNA cytosine + S-Adenosyl-L-methionine ⇌ DNA 5-methylcytosine + S-Adenosyl-homocysteine + H+  (cytosol)
   Genes: mbh:MMB_0688 or echg:FY206_05140

13. S-Adenosyl-L-homocysteine homocysteinylribohydrolase, EC 3.2.2.9
   H2O + S-Adenosyl-homocysteine ⇌ S-Ribosylhomocysteine + Adenine  (cytosol)
   Genes: lhr:R0052_07585 or tbm:BK010_03335

14. 5'-methylthioadenosine nucleosidase, EC 3.2.2.16, 3.2.2.9
   5-Methylthioadenosine + H2O ⇌ 5-Methylthio-D-ribose + Adenine  (cytosol)
   Genes: lhr:R0052_07585 or tbm:BK010_03335

15. S-(5-deoxy-D-ribos-5-yl)-L-homocysteine homocysteine-lyase[(4S)-4,5-dihydroxypentan-2,3-dione-forming], EC 4.4.1.21
   S-Ribosylhomocysteine → N-(3-Oxododecanoyl)homoserine lactone + Homocysteine  (cytosol)
   Genes: lbu:LBUL_1233

16. 5-Methyltetrahydropteroyltriglutamate---Homocysteine S-Methyltransferase, EC 2.1.1.14
   Homocysteine + 5-Methyltetrahydropteroyltri-L-glutamate → L-Methionine + Tetrahydropteroyltri-L-glutamate  (cytosol)
   Genes: lhl:LBHH_1888

17. L-methionine:oxidized-thioredoxin S-oxidoreductase, EC 1.8.4.13, 1.8.4.14
   H2O + L-Methionine + trdox ⇌ L-Methionine S-oxide + trdrd  (cytosol)
   Genes: lhe:lhv_0300

18. L-Serine hydro-lyase (deaminating), EC 4.3.1.17
   L-Serine ⇌ Dehydroalanine + H2O  (cytosol)
   Genes: lhr:R0052_04180 or lhr:R0052_04175

19. 3-Mercaptolactate:NAD+ oxidoreductase, EC 1.1.1.27
   3-Mercaptolactate + NAD ⇌ Mercaptopyruvate + NADH + H+  (cytosol)
   Genes: lhr:R0052_03510 or lhr:R0052_01480 or lhr:R0052_07105

20. Homoserine O-Succinyltransferase, EC 2.3.1.46
   Succinyl-CoA + L-Homoserine → O-Succinyl-L-homoserine + CoA  (cytosol)
   Genes: roc:HF520_02595

21. METBALT-RXN, EC 2.5.1.48, 4.3.1.-
   H2O + O-Succinyl-L-homoserine → NH3 + Succinate + H+ + 2-Oxobutyrate  (cytosol)
   Genes: vim:GWK91_09485

22. Acetyl-CoA:L-homoserine O-acetyltransferase, EC 2.3.1.31
   Acetyl-CoA + L-Homoserine → O-Acetyl-L-homoserine + CoA  (cytosol)
   Genes: roc:HF520_02595